CoA synthesis in Escherichia coli PA48
Subsystem of AGORA2 Escherichia coli PA48, a genome-scale metabolic model of Escherichia coli PA48, version 2.01. It holds 12 reactions and 11 genes.

1. 3-methyl-2-oxobutanoate hydroxymethyltransferase (MOHMT), EC 2.1.2.11
   3-methyl-2-oxobutanoate + H2O + 5,10-Methylenetetrahydrofolate => 2-Dehydropantoate + 5,6,7,8-Tetrahydrofolate  (cytosol)
   Genes: 1005513.3.69.peg
   MetaNetX MNXR3626

2. 2-dehydropantoate 2-reductase (DPR), EC 1.1.1.169
   2-Dehydropantoate + H+ + NADPH => NADP+ + (R)-Pantoate  (cytosol)
   Genes: 1005513.3.416.peg

3. pantothenate synthase (PANTS), EC 6.3.2.1
   beta-alanine + ATP + (R)-Pantoate => AMP + H+ + (R)-Pantothenate + Diphosphate  (cytosol)
   Genes: 1005513.3.68.peg
   MetaNetX MNXR4088

4. Pantothenate Kinase (PNTK), EC 2.7.1.33
   ATP + (R)-Pantothenate => D-4-Phosphopantothenate + ADP + H+  (cytosol)
   Genes: 1005513.3.3756_7.peg
   Rhea 16376; KEGG R03018; MetaNetX MNXR103050

5. Phosphopantothenate-Cysteine Ligase (PPNCL3), EC 6.3.2.-, 6.3.2.5
   D-4-Phosphopantothenate + ATP + L-cysteine => N-((R)-4-Phosphopantothenoyl)-L-cysteine + AMP + H+ + Diphosphate  (cytosol)
   Genes: BC52_RS05405
   Rhea 25159; KEGG R04230; MetaNetX MNXR103120

6. Phosphopantothenoylcysteine Decarboxylase (PPCDC), EC 4.1.1.36
   N-((R)-4-Phosphopantothenoyl)-L-cysteine + H+ => CO2 + Pantetheine 4-phosphate  (cytosol)
   Genes: 1005513.3.4032.peg
   Rhea 16796; KEGG R03269; MetaNetX MNXR103098

7. Phosphopantetheine Adenylyltransferase (Ec 2.7.7.3) (PTPAT)
   ATP + H+ + Pantetheine 4-phosphate => Dephospho-CoA + Diphosphate  (cytosol)
   Genes: 1005513.3.4027_15.peg
   MetaNetX MNXR4514

8. Dephospho Coenzyme A Kinase (DPCOAK), EC 2.7.1.24
   ATP + Dephospho-CoA => ADP + CoA + H+  (cytosol)
   Genes: 1005513.3.37_12.peg
   Rhea 18248; KEGG R00130; MetaNetX MNXR97762

9. ATP:Pantothenate 4-Phosphotransferase (r0578), EC 2.7.1.33
   ATP + pantetheine <=> ADP + H+ + Pantetheine 4-phosphate  (cytosol)
   Genes: 1005513.3.3756_7.peg
   MetaNetX MNXR5843

10. (R)-4-Phosphopantothenate:L-Cysteine Ligase Ec:6.3.2.5 (r0671)
   D-4-Phosphopantothenate + CTP + L-cysteine => N-((R)-4-Phosphopantothenoyl)-L-cysteine + CMP + H+ + Diphosphate  (cytosol)
   Genes: 1005513.3.4032.peg
   MetaNetX MNXR4400

11. acyl-carrier protein synthase (ACPS1), EC 2.7.8.7
   apoprotein + CoA => acyl carrier protein + H+ + adenosine 3,5-bismonophosphate(4-)  (cytosol)
   Genes: BC52_RS18855 or BC52_RS10055
   MetaNetX MNXR81542

12. [acyl-carrier-protein] phosphodiesterase (ACPpds), EC 3.1.4.14
   acyl carrier protein + H2O => apoprotein + H+ + Pantetheine 4-phosphate  (cytosol)
   Genes: BC52_RS21950
   MetaNetX MNXR81549

Genes: BC52_RS18855, BC52_RS10055, BC52_RS21950, 1005513.3.37_12.peg, 1005513.3.416.peg, 1005513.3.69.peg, 1005513.3.68.peg, 1005513.3.3756_7.peg, 1005513.3.4032.peg, BC52_RS05405, 1005513.3.4027_15.peg